One subsystem of Weissella_confusa_MAG_01_testmultiplegenomes (TheMEMOLab/SalmonMicrobialGenomeAtlas_SMGA), a genome-scale metabolic model of Weissella confusa: 12 reactions.
The model file names no subsystems; reactions are grouped by the subsystem or pathway that their identifiers have in BiGG, VMH, KEGG or MetaCyc, so a group may be only a fragment of its pathway.

1. 5 aminolevulinate hydro lyase adding 5 aminolevulinate and cyclizing porphobilinogen forming, EC 4.2.1.24
   2 5-Amino-4-oxopentanoate → 2 H2O + H+ + Porphobilinogen  (cytosol)
   Genes: unknown gene

2. porphobilinogen 4 2 carboxyethyl 3 carboxymethylpyrrol 2 ylmethyltransferase hydrolysing, EC 2.5.1.61, 4.3.1.8
   H2O + 4 Porphobilinogen → 4 Ammonium + Hydroxymethylbilane  (cytosol)
   Genes: unknown gene

3. Hydroxymethylbilane hydro lyasecyclizing, EC 4.2.1.75
   Hydroxymethylbilane → H2O + Uroporphyrinogen III  (cytosol)
   Genes: unknown gene

4. S adenosyl L methionine uroporphyrin III C methyltransferase, EC 2.1.1.107
   2 S-Adenosyl-L-methionine + Uroporphyrinogen III → H+ + 2 S-Adenosyl-L-homocysteine + Dihydrosirohydrochlorin  (cytosol)
   Genes: unknown gene

5. S Adenosyl L methionine uroporphyrin III C methyltransferase, EC 1.3.1.76
   NAD+ + Dihydrosirohydrochlorin → 2 H+ + NADH + Sirohydrochlorin  (cytosol)
   Genes: unknown gene

6. S Adenosyl L methionine uroporphyrin III C methyltransferase, EC 4.99.1.4
   Fe2+ + Sirohydrochlorin → 2 H+ + Siroheme  (cytosol)
   Genes: unknown gene

7. Nicotinate nucleotide dimethylbenzimidazole phospho D ribosyltransferase, EC 2.4.2.21
   Nicotinate D-ribonucleotide + 5,6-Dimethylbenzimidazole → H+ + Nicotinate + N1-(5-Phospho-alpha-D-ribosyl)-5,6-dimethylbenzimidazole  (cytosol)
   Genes: unknown gene

8. R04594, EC 3.1.3.73
   H2O + N1-(5-Phospho-alpha-D-ribosyl)-5,6-dimethylbenzimidazole → Phosphate + N1-(alpha-D-ribosyl)-5,6-dimethylbenzimidazole  (cytosol)
   Genes: unknown gene

9. R05223, EC 2.7.8.26
   N1-(alpha-D-ribosyl)-5,6-dimethylbenzimidazole + Adenosine-GDP-cobinamide → H+ + GMP + Adenosylcobalamin  (cytosol)
   Genes: unknown gene

10. ATP cobinamide Cobeta adenosyltransferase, EC 2.5.1.17
   ATP + H+ + Cobinamide → Adenosyl cobinamide + Inorganic triphosphate  (cytosol)
   Genes: unknown gene

11. R05221, EC 2.7.1.156
   ATP + Adenosyl cobinamide → H+ + ADP + Adenosyl cobinamide phosphate  (cytosol)
   Genes: unknown gene

12. R05222, EC 2.7.7.62
   GTP + Adenosyl cobinamide phosphate → H+ + Diphosphate + Adenosine-GDP-cobinamide  (cytosol)
   Genes: unknown gene

Subsystem: Porphyrin and chlorophyll metabolism